# Other glycan degradation - Actinobacillus pleuropneumoniae JL03 (serotype 3)
KEGG pathway apj00511
Organism: Actinobacillus pleuropneumoniae JL03 (serotype 3) (Prokaryotes > Bacteria > other Gammaproteobacteria > Actinobacillus)
Projected from a reference pathway through KEGG orthologs, so not all of it need apply to this organism.
Class: Metabolism > Glycan biosynthesis and metabolism

Genes
  lacZ (APJL_1014): beta-galactosidase/beta-glucuronidase [K01190; EC 3.2.1.23]
  dspB (APJL_1110): N-acetyl-beta-hexosaminidase [K12373; EC 3.2.1.52]
